Porphyrin and chlorophyll metabolism in Alistipes finegoldii DSM 17242
Subsystem of KBase model GCF_000265365.1, a genome-scale metabolic model of Alistipes finegoldii DSM 17242. It holds 18 reactions and 2 genes.
The model file names no subsystems; reactions are grouped by the subsystem or pathway that their identifiers have in BiGG, VMH, KEGG or MetaCyc, so a group may be only a fragment of its pathway.

1. ATP:cob(I)yrinic acid-a,c-diamide Cobeta-adenosyltransferase, EC 2.5.1.17
   ATP + H+ + Cob(I)yrinate diamide ⇌ Triphosphate + Adenosyl cobyrinate diamide  (cytosol)
   Genes: ALFI_RS11015

2. ATP:cobinamide Cobeta-adenosyltransferase, EC 2.5.1.17
   ATP + H+ + Cobinamide ⇌ Triphosphate + Adenosyl cobinamide  (cytosol)
   Genes: ALFI_RS11015

3. Adenosyl cobinamide kinase, EC 2.7.1.156
   ATP + Adenosyl cobinamide → ADP + H+ + Adenosyl cobinamide phosphate  (cytosol)

4. Adenosyl cobinamide phosphate guanyltransferase, EC 2.7.7.62
   GTP + Adenosyl cobinamide phosphate → PPi + H+ + Adenosylcobinamide-GDP  (cytosol)

5. Adenosylcobalamin 5'-phosphate synthase, EC 2.7.8.26
   alpha-Ribazole + Adenosylcobinamide-GDP → H+ + GMP + Calomide  (cytosol)

6. L-Glutamate:tRNA(Glu) ligase (AMP-forming), EC 6.1.1.17, 6.1.1.24
   ATP + L-Glutamate + tRNA-Glu → PPi + AMP + H+ + L-Glutamyl-tRNA-Glu  (cytosol)
   Genes: ALFI_RS12955

7. 5-aminolevulinate hydro-lyase (adding 5-aminolevulinate and cyclizing; porphobilinogen-forming), EC 4.2.1.24
   2 5-Aminolevulinate → 2 H2O + H+ + Porphobilinogen  (cytosol)

8. porphobilinogen:(4-[2-carboxyethyl]-3-[carboxymethyl]pyrrol-2-yl)methyltransferase (hydrolysing), EC 2.5.1.61, 4.3.1.8
   H2O + 4 Porphobilinogen → 4 NH3 + Hydroxymethylbilane  (cytosol)

9. Hydroxymethylbilane hydro-lyase(cyclizing), EC 4.2.1.75
   Hydroxymethylbilane → H2O + UroporphyrinogenIII  (cytosol)

10. Uroporphyrinogen-III carboxy-lyase, EC 4.1.1.37
   4 H+ + UroporphyrinogenIII → 4 CO2 + CoproporphyrinogenIII  (cytosol)

11. Coproporphyrinogen:oxygen oxidoreductase(decarboxylating), EC 1.3.3.3
   O2 + 2 H+ + CoproporphyrinogenIII → 2 H2O + 2 CO2 + ProtoporphyrinogenIX  (cytosol)

12. Protoporphyrinogen-IX:oxygen oxidoreductase, EC 1.3.3.4
   3 O2 + 2 ProtoporphyrinogenIX → 6 H2O + 2 Protoporphyrin  (cytosol)

13. protoheme ferro-lyase (protoporphyrin-forming), EC 4.99.1.1
   Protoporphyrin + Fe2+ → Heme + 2 H+  (cytosol)

14. S-Adenosyl-L-methionine:uroporphyrin-III C-methyltransferase, EC 2.1.1.107
   2 S-Adenosyl-L-methionine + UroporphyrinogenIII → 2 S-Adenosyl-homocysteine + H+ + Precorrin 2  (cytosol)

15. S-Adenosyl-L-methionine:uroporphyrin-III C-methyltransferase, EC 1.3.1.76
   NAD + Precorrin 2 → NADH + 2 H+ + Sirohydrochlorin  (cytosol)

16. S-Adenosyl-L-methionine:uroporphyrin-III C-methyltransferase, EC 4.99.1.4
   Sirohydrochlorin + Fe2+ → 2 H+ + Siroheme  (cytosol)

17. Nicotinate-nucleotide:dimethylbenzimidazole phospho-D-ribosyltransferase, EC 2.4.2.21
   Nicotinate ribonucleotide + Dimethylbenzimidazole → H+ + Niacin + alpha-Ribazole 5'-phosphate  (cytosol)

18. alpha-ribazole 5-phosphate phosphatase, EC 3.1.3.73
   H2O + alpha-Ribazole 5'-phosphate → Phosphate + alpha-Ribazole  (cytosol)

Genes: ALFI_RS11015, ALFI_RS12955